AGORA2 Staphylococcus aureus M1126: Thiamine metabolism
Organism: Staphylococcus aureus M1126
9 reactions and 9 genes.

1. tRNA uracil 4-sulfurtransferase
   Adenylyl-[ThiS protein] + S-sulfanylcysteine-[IscS protein] + NADPH <=> AMP + HS-[IscS protein] + NADP+ + Thiocarboxy-[ThiS protein]  (cytosol)
   Genes: 1169266.3.1551_21.peg

2. thiazole phosphate synthesis
   ATP + L-cysteine + 1-deoxy-D-xylulose 5-phosphate + L-tyrosine => 4-Hydroxy-benzyl alcohol + 4-Methyl-5-(2-phosphoethyl)-thiazole + L-alanine + AMP + CO2 + H2O + H+ + Diphosphate  (cytosol)
   Genes: unknown gene and WW7_RS11460 and unknown genes

3. thiamine-phosphate diphosphorylase, EC 2.5.1.3
   2-Methyl-4-amino-5-hydroxymethylpyrimidine diphosphate + 4-Methyl-5-(2-phosphoethyl)-thiazole + H+ => Diphosphate + Thiamin monophosphate  (cytosol)
   Genes: WW7_RS14035

4. Thiamine-phosphate diphosphorylase
   2-Methyl-4-amino-5-hydroxymethylpyrimidine diphosphate + 4-Methyl-5-[2-(phosphonooxy)ethyl]-1,3-thiazole-2-carboxylate + 2 H+ <=> CO2 + Diphosphate + Thiamin monophosphate  (cytosol)
   Genes: 1169266.3.1947_5.peg

5. Thiamin Pyrophosphokinase (Ec 2.7.6.2)
   ATP + Thiamin => AMP + H+ + Thiamine diphosphate  (cytosol)
   Genes: WW7_RS09490

6. thiaminase, EC 3.5.99.2
   H2O + Thiamin => 4-Amino-5-hydroxymethyl-2-methylpyrimidine + 4-Methyl-5-(2-hydroxyethyl)-thiazole + H+  (cytosol)
   Genes: WW7_RS14050

7. hydroxymethylpyrimidine kinase (ATP), EC 2.7.1.49
   4-Amino-5-hydroxymethyl-2-methylpyrimidine + ATP => 4-Amino-2-methyl-5-phosphomethylpyrimidine + ADP + H+  (cytosol)
   Genes: WW7_RS14045

8. phosphomethylpyrimidine kinase, EC 2.7.4.7
   4-Amino-2-methyl-5-phosphomethylpyrimidine + ATP => 2-Methyl-4-amino-5-hydroxymethylpyrimidine diphosphate + ADP  (cytosol)
   Genes: 1169266.3.1949_18.peg

9. hydroxyethylthiazole kinase, EC 2.7.1.50
   4-Methyl-5-(2-hydroxyethyl)-thiazole + ATP => 4-Methyl-5-(2-phosphoethyl)-thiazole + ADP + H+  (cytosol)
   Genes: WW7_RS14040

Genes: WW7_RS14040, WW7_RS14045, 1169266.3.1949_18.peg, 1169266.3.1551_21.peg, WW7_RS11460, WW7_RS09490, WW7_RS14050, WW7_RS14035, 1169266.3.1947_5.peg